G Exchange in an organism or community that the file does not name
Subsystem of nies144 (asaldivar93/haematococcus_lacustris), a genome-scale metabolic model of an organism or community that the file does not name. It holds 52 reactions.

Boundary reactions, extracellular, both ways: H+; H2O; Phosphate; Nitrate; Sulfate; Fe2+; Fe3+; Magnesium; Sodium; photon (380 to 750 nm, visible spectrum); O2; CO2; btn; thm; ncam.

Boundary reactions, extracellular, leaves the system: Ammonium; Bicarbonate; Acetate; D-Ribose; Nitrite; L-Histidine; Urea; acetamide; Guanine; Adenine; Allantoate; Allantoin; Hypoxanthine; L-Ornithine; L-Glutamine; Urate; L-Leucine; L-Arginine; HSO3; Sulfur; Selenite; Ethanol; Formate; H2; Glycolate; Succinate; D-Lactate; 6-Mercaptopurine; Thioguanine; Tegafur; 5-Fluorouracil; Citalopram; Lidocaine; glc-A; met-L; trp-L; gly.